One subsystem of Aliivibrio_sp_A31_bc75_testmultiplegenomes (TheMEMOLab/SalmonMicrobialGenomeAtlas_SMGA), a genome-scale metabolic model of an organism or community that the file does not name: 8 reactions and 7 genes.

1. Ferrochelatase, Cytosol
   Fe2+ + Protoporphyrin => 2 proton + Protoheme  (cytosol)
   Genes: Aliivibrio_sp._A31_bc75__testmultiplegenomes.RAST.CDS.1080

2. glutamate-1-semialdehyde aminotransferase, EC 5.4.3.8
   L-Glutamate 1-semialdehyde <=> 5-Amino-4-oxopentanoate  (cytosol)
   Genes: Aliivibrio_sp._A31_bc75__testmultiplegenomes.RAST.CDS.1436

3. Porphobilinogen Synthase, EC 4.2.1.24
   2 5-Amino-4-oxopentanoate => 2 Water + proton + Porphobilinogen  (cytosol)
   Genes: Aliivibrio_sp._A31_bc75__testmultiplegenomes.RAST.CDS.1830

4. Hydroxymethylbilane Synthase, EC 2.5.1.61, 4.3.1.8
   Water + 4 Porphobilinogen => Hydroxymethylbilane + 4 Ammonium  (cytosol)
   Genes: Aliivibrio_sp._A31_bc75__testmultiplegenomes.RAST.CDS.1818

5. Uroporphyrinogen-Iii Synthase, EC 4.2.1.75
   Hydroxymethylbilane => Water + Uroporphyrinogen III  (cytosol)
   Genes: Aliivibrio_sp._A31_bc75__testmultiplegenomes.RAST.CDS.1819

6. Uroporphyrinogen Decarboxylase (Uroporphyrinogen Iii), EC 4.1.1.37
   4 proton + Uroporphyrinogen III => 4 Carbon dioxide + Coproporphyrinogen III  (cytosol)
   Genes: Aliivibrio_sp._A31_bc75__testmultiplegenomes.RAST.CDS.2045

7. Coproporphyrinogen Oxidase (O2 Required), EC 1.3.3.3
   Coproporphyrinogen III + 2 proton + O2 => 2 Carbon dioxide + 2 Water + Protoporphyrinogen IX  (cytosol)
   Genes: Aliivibrio_sp._A31_bc75__testmultiplegenomes.RAST.CDS.3590

8. uroporphyrinogen decarboxylase (uroporphyrinogen I)
   UroporphyrinogenI + 4 proton => 4 Carbon dioxide + Coproporphyrinogen I  (cytosol)
   Genes: Aliivibrio_sp._A31_bc75__testmultiplegenomes.RAST.CDS.2045

Subsystem: Heme synthesis